Fatty Acid Degradation in Syntrophus aciditrophicus SB
Subsystem of EMBL GEMs Syntrophus aciditrophicus SB, a genome-scale metabolic model of Syntrophus aciditrophicus SB. It holds 3 reactions and 5 genes.
The model file names no subsystems; reactions are grouped by the subsystem or pathway that their identifiers have in BiGG, VMH, KEGG or MetaCyc, so a group may be only a fragment of its pathway.

1. Acyl-CoA dehydrogenase (butanoyl-CoA), EC 1.3.99.2
   Crotonoyl-CoA + H+ + NADH → Butanoyl-CoA + NAD+  (cytosol)
   Genes: WP_011416294.1 or WP_011417920.1

2. Acyl-CoA dehydrogenase (hexanoyl-CoA), EC 1.3.1.44
   H+ + Trans-Hex-2-enoyl-CoA + NADH → Hexanoyl-CoA (n-C6:0CoA) + NAD+  (cytosol)
   Genes: WP_011416294.1

3. Fatty acid  CoA ligase  tetradecanoate
   ATP + CoA + Tetradecanoate (n-C14:0) → AMP + Diphosphate + Tetradecanoyl-CoA (n-C14:0CoA)  (cytosol)
   Genes: WP_011418535.1 or WP_011418538.1 or WP_041584671.1